One subsystem of Klebsiella_aerogenes_MODEL (pavan-kumar-s/community_modelling), a genome-scale metabolic model of Klebsiella aerogenes: 14 reactions and 11 genes.
The model file names no subsystems; reactions are grouped by the subsystem or pathway that their identifiers have in BiGG, VMH, KEGG or MetaCyc, so a group may be only a fragment of its pathway.

1. (S)-3-Hydroxyhexadecanoyl-CoA hydro-lyase, EC 4.2.1.74, 4.2.1.17
   (S)-3-Hydroxyhexadecanoyl-CoA <-> H2O + (2E)-Hexadecenoyl-CoA  (cytosol)
   Genes: Klebsiella_aerogenes.CDS.4707 and Klebsiella_aerogenes.CDS.26 and Klebsiella_aerogenes.CDS.4799

2. (S)-Hydroxyhexanoyl-CoA:NAD+ oxidoreductase, EC 1.1.1.211, 1.1.1.35
   NAD + (S)-Hydroxyhexanoyl-CoA <-> NADH + H+ + 3-Oxohexanoyl-CoA  (cytosol)
   Genes: Klebsiella_aerogenes.CDS.1386 and Klebsiella_aerogenes.CDS.4707 and Klebsiella_aerogenes.CDS.26 and Klebsiella_aerogenes.CDS.4799

3. butanoyl-CoA:acetyl-CoA C-butanoyltransferase, EC 2.3.1.16, 2.3.1.9
   Acetyl-CoA + Butyryl-CoA <-> CoA + 3-Oxohexanoyl-CoA  (cytosol)
   Genes: (Klebsiella_aerogenes.CDS.4800 and Klebsiella_aerogenes.CDS.25 and Klebsiella_aerogenes.CDS.4706 and Klebsiella_aerogenes.CDS.1385) or (Klebsiella_aerogenes.CDS.1256 and Klebsiella_aerogenes.CDS.1385 and Klebsiella_aerogenes.CDS.1780)

4. (S)-Hydroxyhexanoyl-CoA hydro-lyase, EC 4.2.1.-, 4.2.1.74, 4.2.1.17
   (S)-Hydroxyhexanoyl-CoA <-> H2O + (2E)-Hexenoyl-CoA  (cytosol)
   Genes: Klebsiella_aerogenes.CDS.4707 and Klebsiella_aerogenes.CDS.26 and Klebsiella_aerogenes.CDS.4799

5. Hexanoyl-CoA:acetyl-CoA C-acyltransferase, EC 2.3.1.16
   Acetyl-CoA + Hexanoyl-CoA <-> CoA + 3-Oxooctanoyl-CoA  (cytosol)
   Genes: Klebsiella_aerogenes.CDS.4800 and Klebsiella_aerogenes.CDS.25 and Klebsiella_aerogenes.CDS.4706 and Klebsiella_aerogenes.CDS.1385

6. (S)-Hydroxydecanoyl-CoA hydro-lyase, EC 4.2.1.74, 4.2.1.17
   (S)-Hydroxydecanoyl-CoA <-> H2O + (2E)-Decenoyl-CoA  (cytosol)
   Genes: Klebsiella_aerogenes.CDS.4707 and Klebsiella_aerogenes.CDS.26 and Klebsiella_aerogenes.CDS.4799

7. (S)-3-Hydroxydodecanoyl-CoA hydro-lyase, EC 4.2.1.74, 4.2.1.17
   (S)-3-Hydroxydodecanoyl-CoA <-> H2O + (2E)-Dodecenoyl-CoA  (cytosol)
   Genes: Klebsiella_aerogenes.CDS.4707 and Klebsiella_aerogenes.CDS.26 and Klebsiella_aerogenes.CDS.4799

8. Octanoyl-CoA:acetyl-CoA C-acyltransferase, EC 2.3.1.16
   Acetyl-CoA + Octanoyl-CoA <-> CoA + 3-Oxodecanoyl-CoA  (cytosol)
   Genes: (Klebsiella_aerogenes.CDS.4800 and Klebsiella_aerogenes.CDS.25 and Klebsiella_aerogenes.CDS.4706 and Klebsiella_aerogenes.CDS.1385) or (Klebsiella_aerogenes.CDS.4800 and Klebsiella_aerogenes.CDS.25 and Klebsiella_aerogenes.CDS.4706 and Klebsiella_aerogenes.CDS.1385)

9. myristoyl-CoA:acetylCoA C-myristoyltransferase, EC 2.3.1.16, 2.3.1.155
   Acetyl-CoA + Myristoyl-CoA <-> CoA + 3-Oxopalmitoyl-CoA  (cytosol)
   Genes: Klebsiella_aerogenes.CDS.4800 and Klebsiella_aerogenes.CDS.25 and Klebsiella_aerogenes.CDS.4706 and Klebsiella_aerogenes.CDS.1385

10. (S)-Hydroxyoctanoyl-CoA hydro-lyase, EC 4.2.1.74, 4.2.1.17
   (S)-Hydroxyoctanoyl-CoA <-> H2O + (2E)-Octenoyl-CoA  (cytosol)
   Genes: Klebsiella_aerogenes.CDS.4707 and Klebsiella_aerogenes.CDS.26 and Klebsiella_aerogenes.CDS.4799

11. Decanoyl-CoA:acetyl-CoA C-acyltransferase, EC 2.3.1.16
   Acetyl-CoA + Decanoyl-CoA <-> CoA + 3-Oxododecanoyl-CoA  (cytosol)
   Genes: (Klebsiella_aerogenes.CDS.4800 and Klebsiella_aerogenes.CDS.25 and Klebsiella_aerogenes.CDS.4706 and Klebsiella_aerogenes.CDS.1385) or (Klebsiella_aerogenes.CDS.4800 and Klebsiella_aerogenes.CDS.25 and Klebsiella_aerogenes.CDS.4706 and Klebsiella_aerogenes.CDS.1385)

12. Palmitoyl-CoA hydrolase, EC 3.1.2.22, 3.1.2.2
   H2O + Palmitoyl-CoA -> CoA + H+ + Palmitate  (cytosol)
   Genes: Klebsiella_aerogenes.CDS.2500

13. (S)-3-Hydroxytetradecanoyl-CoA hydro-lyase, EC 4.2.1.74, 4.2.1.17
   (S)-3-Hydroxytetradecanoyl-CoA <-> H2O + (2E)-Tetradecenoyl-CoA  (cytosol)
   Genes: Klebsiella_aerogenes.CDS.4707 and Klebsiella_aerogenes.CDS.26 and Klebsiella_aerogenes.CDS.4799

14. Lauroyl-CoA:acetyl-CoA C-acyltransferase, EC 2.3.1.16
   Acetyl-CoA + Lauroyl-CoA <-> CoA + 3-Oxotetradecanoyl-CoA  (cytosol)
   Genes: (Klebsiella_aerogenes.CDS.4800 and Klebsiella_aerogenes.CDS.25 and Klebsiella_aerogenes.CDS.4706 and Klebsiella_aerogenes.CDS.1385) or (Klebsiella_aerogenes.CDS.4800 and Klebsiella_aerogenes.CDS.25 and Klebsiella_aerogenes.CDS.4706 and Klebsiella_aerogenes.CDS.1385)

Subsystem: Fatty acid elongation